Sulfur relay system - Halomicrobium mukohataei JP60
KEGG pathway halz04122
Organism: Halomicrobium mukohataei JP60 (Prokaryotes > Archaea > Methanobacteriota > Halomicrobium)
The steps and any description are KEGG's general ones. This genome's genes are matched to them by orthology.
Class: Genetic Information Processing > Folding, sorting and degradation

Ubiquitin and ubiquitin-like proteins (Ubls) are signalling messengers that control many cellular functions, such as cell proliferation, apoptosis, and DNA repair. It is suggested that Ub-protein modification evolved from prokaryotic sulfurtransfer systems. Molybdenum cofactor (Moco) and thiamin are sulfur-containing cofactors whose biosynthesis includes a key sulfur transfer step that uses unique sulfur carrier proteins, MoaD and ThiS. Ubiquitin, MoaD, and ThiS are all structurally related proteins whose C-termini are activated through adenylation by homologous E1-like enzymes. s2T biosynthesis may share similar chemistry with Moco and thiamin synthesis. In Saccharomyces cerevisiae, Urm1 and Uba4 function as part of a ubl protein conjugation system, though they have sequence homology to bacterial sulfur-transfer enzymes and the ability to function in sulfur transfer.

## Interactions and regulation (reference wiring, genes placed by orthology)
  E5139_11370 [moaD] activates E5139_07760 [MOCS2B].

## Genes
  E5139_08890: sulfurtransferase [K01011; EC 2.8.1.1, 2.8.1.2]
  E5139_08895: sulfurtransferase [K01011; EC 2.8.1.1, 2.8.1.2]
  E5139_16270: sulfurtransferase TusA family protein [K04085; EC 2.8.1.-]
  E5139_07760: molybdopterin synthase [K03635; EC 2.8.1.12]
  moaA (E5139_10900): GTP 3',8-cyclase MoaA [K03639; EC 4.1.99.22]
  moaA (E5139_15635): GTP 3',8-cyclase MoaA [K03639; EC 4.1.99.22]
  E5139_11370: MoaD/ThiS family protein [K03636]
  moaC (E5139_07750): cyclic pyranopterin monophosphate synthase MoaC [K03637; EC 4.6.1.17]
  E5139_07745: molybdenum cofactor biosynthesis protein MoaB [K03638; EC 2.7.7.75]
  E5139_10160: molybdopterin-binding protein [K03638; EC 2.7.7.75]
  E5139_14670: tRNA sulfurtransferase [K03151; EC 2.8.1.4]
  E5139_08875: MoaD/ThiS family protein [K03154]
